# Cardiolipin Biosynthesis CL(i-12:0/i-12:0/a-25:0/a-13:0)[rac] (SMP0431355)

Organism: Mus musculus
Category: Metabolite Pathway / Metabolic

## Summary
Cardiolipin (CL) is an important component of the inner mitochondrial membrane where it constitutes about 20% of the total lipid composition. It is essential for the optimal function of numerous enzymes that are involved in mitochondrial energy metabolism (Wikipedia). Cardiolipin biosynthesis occurs mainly in the mitochondria, but there also exists an alternative synthesis route for CDP-diacylglycerol that takes place in the endoplasmic reticulum. This second route may supplement this pathway. All membrane-localized enzymes are coloured dark green in the image. First, dihydroxyacetone phosphate (or glycerone phosphate) from glycolysis is used by the cytosolic enzyme glycerol-3-phosphate dehydrogenase [NAD(+)] to synthesize sn-glycerol 3-phosphate. Second, the mitochondrial outer membrane enzyme glycerol-3-phosphate acyltransferase esterifies an acyl-group to the sn-1 position of sn-glycerol 3-phosphate to form 1-acyl-sn-glycerol 3-phosphate (lysophosphatidic acid or LPA). Third, the enzyme 1-acyl-sn-glycerol-3-phosphate acyltransferase converts LPA into phosphatidic acid (PA or 1,2-diacyl-sn-glycerol 3-phosphate) by esterifying an acyl-group to the sn-2 position of the glycerol backbone. PA is then transferred to the inner mitochondrial membrane to continue cardiolipin synthesis. Fourth, magnesium-dependent phosphatidate cytidylyltransferase catalyzes the conversion of PA into CDP-diacylglycerol. Fifth, CDP-diacylglycerol--glycerol-3-phosphate 3-phosphatidyltransferase synthesizes phosphatidylglycerophosphate (PGP). Sixth, phosphatidylglycerophosphatase and protein-tyrosine phosphatase dephosphorylates PGP to form phosphatidylglycerol (PG). Last, cardiolipin synthase catalyzes the synthesis of cardiolipin by transferring a phosphatidyl group from a second CDP-diacylglycerol to PG. It requires a divalent metal cation cofactor.

## Proteins
Glycerol-3-phosphate dehydrogenase [NAD(+)], cytoplasmic (Gpd1, P13707); Glycerol-3-phosphate dehydrogenase [NAD(+)], cytoplasmic (Gpd1, Q5DTS5); 1-Acyl-sn-glycerol-3-phosphate acyltransferase epsilon (Agpat5, Q9D1E8); 1-acyl-sn-glycerol-3-phosphate acyltransferase epsilon (Agpat5, Q8CGN6); Phosphatidate cytidylyltransferase 2 (Cds2, Q99L43); Phosphatidate cytidylyltransferase 2 (Cds2, Q6NSU1); CDP-diacylglycerol--glycerol-3-phosphate 3-phosphatidyltransferase, mitochondrial (Pgs1, Q8BHF7); CDP-diacylglycerol--glycerol-3-phosphate 3-phosphatidyltransferase, mitochondrial (Pgs1, Q8R4R7); Phosphatidylglycerophosphatase and protein-tyrosine phosphatase 1 (Ptpmt1, Q66GT5); Phosphatidylglycerophosphatase and protein-tyrosine phosphatase 1 (Ptpmt1, Q9D622); Glycerol-3-phosphate acyltransferase; Cardiolipin synthase

## Genes in the diagram
Gpam, Crls1

## Metabolites
CDP-DG(a-25:0/a-13:0); CDP-DG(i-12:0/i-12:0); Coenzyme A; Cytidine monophosphate; Cytidine triphosphate; Dihydroxyacetone phosphate; Glycerol 3-phosphate; Hydrogen Ion; Isododecanoyl-CoA; LysoPA(i-12:0/0:0); NAD; NADH; PA(i-12:0/i-12:0); PG(16:0/16:0); PGP(i-12:0/i-12:0); Phosphate; Pyrophosphate; Water

## Reactions among these elements
1. Dihydroxyacetone phosphate + NADH => Glycerol 3-phosphate + NAD; enzyme: Glycerol-3-phosphate dehydrogenase [NAD(+)], cytoplasmic (Gpd1)
2. Isododecanoyl-CoA + Glycerol 3-phosphate => Coenzyme A + LysoPA(i-12:0/0:0); enzyme: Glycerol-3-phosphate acyltransferase
3. LysoPA(i-12:0/0:0) + Isododecanoyl-CoA => PA(i-12:0/i-12:0) + Coenzyme A; enzyme: 1-Acyl-sn-glycerol-3-phosphate acyltransferase epsilon
4. Cytidine triphosphate + PA(i-12:0/i-12:0) => Pyrophosphate + CDP-DG(i-12:0/i-12:0); enzyme: Phosphatidate cytidylyltransferase 2
5. CDP-DG(i-12:0/i-12:0) + Glycerol 3-phosphate => PGP(i-12:0/i-12:0) + Cytidine monophosphate; enzyme: CDP-diacylglycerol--glycerol-3-phosphate 3-phosphatidyltransferase, mitochondrial

## References
PMID 3027100, PMID 3755721, PMID 3015943, PMID 1721057, PMID 16682971, PMID 16141072